One subsystem of PSTv2 (gregmedlock/psy_recon), a genome-scale metabolic model of an organism or community that the file does not name: 4 reactions and 4 genes.

1. glyceraldehyde-3-phosphate dehydrogenase (NAD), EC 1.2.1.12, 1.2.1.13, 1.2.1.59
   NAD + Phosphate + Glyceraldehyde3-phosphate <-> NADH + 1,3-Bisphospho-D-glycerate  (cytosol)
   Genes: PSPTO_1287

2. enolase, EC 4.2.1.11
   2-Phospho-D-glycerate <-> H2O + Phosphoenolpyruvate  (cytosol)
   Genes: PSPTO_1554

3. fructose-bisphosphatase, EC 3.1.3.11
   H2O + D-fructose-1,6-bisphosphate -> H+ + Phosphate + D-fructose-6-phosphate  (cytosol)
   Genes: PSPTO_5168

4. phosphoglucomutase, EC 5.4.2.2, 5.4.2.5
   Glucose-1-phosphate <-> D-glucose-6-phosphate  (cytosol)
   Genes: PSPTO_0083

Subsystem: Glycolysis / Gluconeogenesis